The Consensus Genome-Scale Metabolic Model of Yeast (hongzhonglu/digital_cell_course): Biosynthesis of unsaturated fatty acids
Organism: Saccharomyces cerevisiae S288C
22 reactions and 4 genes.

1. peroxisomal acyl-CoA thioesterase, EC 3.1.2.2
   decanoyl-CoA + H2O → coenzyme A + decanoate + H+  (peroxisome)
   Genes: TES1 [YJR019C]
   Evidence: PMID 10092594

2. peroxisomal acyl-CoA thioesterase, EC 3.1.2.2
   H2O + lauroyl-CoA → coenzyme A + H+ + laurate  (peroxisome)
   Genes: TES1 [YJR019C]
   Evidence: PMID 10092594

3. peroxisomal acyl-CoA thioesterase, EC 3.1.2.2
   H2O + palmitoyl-CoA → coenzyme A + H+ + palmitate  (peroxisome)
   Genes: TES1 [YJR019C]
   Evidence: PMID 10092594

4. peroxisomal acyl-CoA thioesterase, EC 3.1.2.2
   H2O + myristoyl-CoA → coenzyme A + H+ + myristate  (peroxisome)
   Genes: TES1 [YJR019C]
   Evidence: PMID 10092594

5. peroxisomal acyl-CoA thioesterase, EC 3.1.2.2
   H2O + stearoyl-CoA → coenzyme A + H+ + stearate  (peroxisome)
   Genes: TES1 [YJR019C]
   Evidence: PMID 10092594

6. peroxisomal acyl-CoA thioesterase, EC 3.1.2.2
   H2O + octanoyl-CoA → coenzyme A + H+ + octanoate  (peroxisome)
   Genes: TES1 [YJR019C]
   Evidence: PMID 10092594

7. elongase I (3-oxotetradecanoyl-CoA), EC 2.3.1.199
   lauroyl-CoA + malonyl-CoA + H+ → carbon dioxide + coenzyme A + 3-oxotetradecanoyl-CoA  (endoplasmic reticulum membrane)
   Genes: ELO1 [YJL196C]
   Evidence: PMID 22345606

8. trans-2-enoyl-CoA reductase (n-C14:0CoA), EC 1.3.1.93
   H+ + NADPH + trans-tetradec-2-enoyl-CoA → myristoyl-CoA + NADP(+)  (endoplasmic reticulum membrane)
   Genes: TSC13 [YDL015C]
   Evidence: PMID 22345606

9. elongase I (3-oxopalmitoyl-CoA), EC 2.3.1.199
   malonyl-CoA + H+ + myristoyl-CoA → carbon dioxide + coenzyme A + 3-oxopalmitoyl-CoA  (endoplasmic reticulum membrane)
   Genes: ELO1 [YJL196C]
   Evidence: PMID 22345606

10. trans-2-enoyl-CoA reductase (n-C16:0CoA), EC 1.3.1.93
   H+ + NADPH + trans-hexadec-2-enoyl-CoA → palmitoyl-CoA + NADP(+)  (endoplasmic reticulum membrane)
   Genes: TSC13 [YDL015C]
   Evidence: PMID 22345606

11. palmitoyl-CoA desaturase (n-C16:0CoA -> n-C16:1CoA), ER membrane, EC 1.14.19.1
   H+ + palmitoyl-CoA + oxygen + NADH → 2 H2O + palmitoleoyl-CoA(4-) + NAD  (endoplasmic reticulum membrane)
   Genes: OLE1 [YGL055W]
   Evidence: PMID 22345606

12. trans-2-enoyl-CoA reductase (n-C18:0CoA), EC 1.3.1.93
   H+ + NADPH + trans-octadec-2-enoyl-CoA → stearoyl-CoA + NADP(+)  (endoplasmic reticulum membrane)
   Genes: TSC13 [YDL015C]
   Evidence: PMID 22345606

13. stearoyl-CoA desaturase (n-C18:0CoA -> n-C18:1CoA), ER membrane, EC 1.14.19.1
   H+ + stearoyl-CoA + oxygen + NADH → 2 H2O + NAD + oleoyl-CoA  (endoplasmic reticulum membrane)
   Genes: OLE1 [YGL055W]
   Evidence: PMID 22345606

14. trans-2-enoyl-CoA reductase (n-C20:0CoA), EC 1.3.1.93
   H+ + NADPH + trans-icos-2-enoyl-CoA → icosanoyl-CoA + NADP(+)  (endoplasmic reticulum membrane)
   Genes: TSC13 [YDL015C]
   Evidence: PMID 22345606

15. trans-2-enoyl-CoA reductase (n-C22:0CoA), EC 1.3.1.93
   H+ + NADPH + trans-docos-2-enoyl-CoA → docosanoyl-CoA + NADP(+)  (endoplasmic reticulum membrane)
   Genes: TSC13 [YDL015C]
   Evidence: PMID 22345606

16. trans-2-enoyl-CoA reductase (n-C24:0CoA), EC 1.3.1.93
   H+ + NADPH + trans-tetracos-2-enoyl-CoA → tetracosanoyl-CoA + NADP(+)  (endoplasmic reticulum membrane)
   Genes: TSC13 [YDL015C]
   Evidence: PMID 22345606

17. trans-2-enoyl-CoA reductase (n-C26:0CoA), EC 1.3.1.93
   H+ + NADPH + trans-hexacos-2-enoyl-CoA → NADP(+) + hexacosanoyl-CoA  (endoplasmic reticulum membrane)
   Genes: TSC13 [YDL015C]
   Evidence: PMID 22345606

18. peroxisomal acyl-CoA thioesterase (4:0), EC 3.1.2.2
   H2O + butanoyl-CoA → coenzyme A + 5 H+ + butyrate  (peroxisome)
   Genes: TES1 [YJR019C]
   Evidence: PMID 16490786
   Note: model.S(608,926) curated (PR #222)

19. peroxisomal acyl-CoA thioesterase (6:0), EC 3.1.2.2
   H2O + hexanoyl-CoA → coenzyme A + 5 H+ + hexanoate  (peroxisome)
   Genes: TES1 [YJR019C]
   Evidence: PMID 16490786
   Note: model.S(608,927) curated (PR #222)

20. peroxisomal acyl-CoA thioesterase (16:1), EC 3.1.2.2
   H2O + palmitoleoyl-CoA(4-) → coenzyme A + H+ + palmitoleate  (peroxisome)
   Genes: TES1 [YJR019C]
   Evidence: PMID 16490786

21. peroxisomal acyl-CoA thioesterase (18:1), EC 3.1.2.2
   H2O + oleoyl-CoA → coenzyme A + H+ + oleate  (peroxisome)
   Genes: TES1 [YJR019C]
   Evidence: PMID 16490786

22. palmitoyl-CoA hydrolase, EC 3.1.2.-, 3.1.2.2
   H2O + trans-2,cis-9-octadecadienoyl-CoA → coenzyme A + H+ + (9Z,12Z)-octadecadienoate  (cytoplasm)
   Note: metabolites observed in metabolomics data (PR #156)

Genes: TES1, ELO1, TSC13, OLE1